One subsystem of D2M19 (xinsun12/ChemostatModel_ModularDenitrification_clean), a genome-scale metabolic model of an organism or community that the file does not name: 36 reactions and 20 genes.
The model file names no subsystems; reactions are grouped by the subsystem or pathway that their identifiers have in BiGG, VMH, KEGG or MetaCyc, so a group may be only a fragment of its pathway.

1. 3-methylbutanoic acid transport via diffusion (extracellular to periplasm)
   3-Methylbutanoic acid [extracellular space] <=> 3-Methylbutanoic acid [periplasm]
   Genes: SEED_fig_6666666_289150_peg_521 or SEED_fig_6666666_289150_peg_58

2. 4-hydroxybenzaldehyde transport via diffusion (extracellular to periplasm)
   4-Hydroxybenzaldehyde [extracellular space] <=> 4-Hydroxybenzaldehyde [periplasm]
   Genes: SEED_fig_6666666_289150_peg_521 or SEED_fig_6666666_289150_peg_58

3. Arsenate transporter (extracellular to periplasm)
   Arsenate [extracellular space] <=> Arsenate [periplasm]
   Genes: SEED_fig_6666666_289150_peg_521 or SEED_fig_6666666_289150_peg_58

4. CHOLS LPAREN ex RPAREN
   Choline sulfate [extracellular space] <=> Choline sulfate [periplasm]
   Genes: SEED_fig_6666666_289150_peg_2267

5. Chloramphenicol transport via TolC system
   Chloramphenicol [periplasm] + H+ [periplasm] => H+ [cytosol] + Chloramphenicol [extracellular space]
   Genes: (SEED_fig_6666666_289150_peg_1012 and SEED_fig_6666666_289150_peg_1200) or (SEED_fig_6666666_289150_peg_1200 and SEED_fig_6666666_289150_peg_584) or (SEED_fig_6666666_289150_peg_1011 and SEED_fig_6666666_289150_peg_1012 and SEED_fig_6666666_289150_peg_1200) or (SEED_fig_6666666_289150_peg_1012 and SEED_fig_6666666_289150_peg_1200 and SEED_fig_6666666_289150_peg_584)

6. Conyferyl alcohol transport via diffusion  extracellular to periplasm
   Coniferol [extracellular space] <=> Coniferol [periplasm]

7. Coprogen transport via ton system (extracellular)
   Coprogen [extracellular space] + H+ [periplasm] => H+ [cytosol] + Coprogen [periplasm]
   Genes: (SEED_fig_6666666_289150_peg_1737 and SEED_fig_6666666_289150_peg_1767) or (SEED_fig_6666666_289150_peg_1737 and SEED_fig_6666666_289150_peg_82) or (SEED_fig_6666666_289150_peg_1736 and SEED_fig_6666666_289150_peg_1737 and SEED_fig_6666666_289150_peg_82)

8. Cromate transport via diffusion (extracellular to periplasm)
   Chromate [extracellular space] <=> Chromate [periplasm]
   Genes: SEED_fig_6666666_289150_peg_521 or SEED_fig_6666666_289150_peg_58

9. Fatty acid (dodecanoate) transport via facilitated irreversible diffusion (extracellular to periplasm)
   Dodecanoate (n-C12:0) [extracellular space] => Dodecanoate (n-C12:0) [periplasm]
   Genes: SEED_fig_6666666_289150_peg_92

10. Doxorubicin transport via TolC system
   Doxorubicin [periplasm] + H+ [periplasm] => H+ [cytosol] + Doxorubicin [extracellular space]
   Genes: (SEED_fig_6666666_289150_peg_1012 and SEED_fig_6666666_289150_peg_1200) or (SEED_fig_6666666_289150_peg_1200 and SEED_fig_6666666_289150_peg_584) or (SEED_fig_6666666_289150_peg_1011 and SEED_fig_6666666_289150_peg_1012 and SEED_fig_6666666_289150_peg_1200) or (SEED_fig_6666666_289150_peg_1012 and SEED_fig_6666666_289150_peg_1200 and SEED_fig_6666666_289150_peg_584)

11. Ferric-dicitrate transport via ton system (extracellular)
   Fe(III)dicitrate [extracellular space] + H+ [periplasm] => H+ [cytosol] + Fe(III)dicitrate [periplasm]
   Genes: SEED_fig_6666666_289150_peg_1737 or (SEED_fig_6666666_289150_peg_1736 and SEED_fig_6666666_289150_peg_1737) or (SEED_fig_6666666_289150_peg_1737 and SEED_fig_6666666_289150_peg_1767 and SEED_fig_6666666_289150_peg_354)

12. Fe(III)hydroxamine transport via ton system (extracellular)
   Fe(III)hydroxamate [extracellular space] + H+ [periplasm] => H+ [cytosol] + Fe(III)hydroxamate [periplasm]
   Genes: (SEED_fig_6666666_289150_peg_1737 and SEED_fig_6666666_289150_peg_1767) or (SEED_fig_6666666_289150_peg_1737 and SEED_fig_6666666_289150_peg_2094) or (SEED_fig_6666666_289150_peg_1736 and SEED_fig_6666666_289150_peg_1737 and SEED_fig_6666666_289150_peg_2094) or (SEED_fig_6666666_289150_peg_1736 and SEED_fig_6666666_289150_peg_1737 and SEED_fig_6666666_289150_peg_2097) or (SEED_fig_6666666_289150_peg_1736 and SEED_fig_6666666_289150_peg_1737 and SEED_fig_6666666_289150_peg_552)

13. Ferrichrome transport via ton system (extracellular)
   Ferrichrome [extracellular space] + H+ [periplasm] => H+ [cytosol] + Ferrichrome [periplasm]
   Genes: (SEED_fig_6666666_289150_peg_1737 and SEED_fig_6666666_289150_peg_1767) or (SEED_fig_6666666_289150_peg_1737 and SEED_fig_6666666_289150_peg_2094) or (SEED_fig_6666666_289150_peg_1736 and SEED_fig_6666666_289150_peg_1737 and SEED_fig_6666666_289150_peg_2094) or (SEED_fig_6666666_289150_peg_1736 and SEED_fig_6666666_289150_peg_1737 and SEED_fig_6666666_289150_peg_2097) or (SEED_fig_6666666_289150_peg_1736 and SEED_fig_6666666_289150_peg_1737 and SEED_fig_6666666_289150_peg_552)

14. Fe-enterobactin transport via ton system (extracellular)
   Fe-enterobactin [extracellular space] + H+ [periplasm] => H+ [cytosol] + Fe-enterobactin [periplasm]
   Genes: SEED_fig_6666666_289150_peg_1737 or (SEED_fig_6666666_289150_peg_1736 and SEED_fig_6666666_289150_peg_1737) or (SEED_fig_6666666_289150_peg_1737 and SEED_fig_6666666_289150_peg_1767)

15. Ferroxamine transport via ton system (extracellular)
   Ferroxamine [extracellular space] + H+ [periplasm] => H+ [cytosol] + Ferroxamine [periplasm]
   Genes: (SEED_fig_6666666_289150_peg_1737 and SEED_fig_6666666_289150_peg_1767) or (SEED_fig_6666666_289150_peg_1737 and SEED_fig_6666666_289150_peg_2094) or (SEED_fig_6666666_289150_peg_1736 and SEED_fig_6666666_289150_peg_1737 and SEED_fig_6666666_289150_peg_2094) or (SEED_fig_6666666_289150_peg_1736 and SEED_fig_6666666_289150_peg_1737 and SEED_fig_6666666_289150_peg_2097) or (SEED_fig_6666666_289150_peg_1736 and SEED_fig_6666666_289150_peg_1737 and SEED_fig_6666666_289150_peg_552)

16. Ferulate transport via diffusion  extracellular to periplasm
   Ferulate [extracellular space] <=> Ferulate [periplasm]

17. Fusidic acid transport via TolC system
   Fusidic acid [periplasm] + H+ [periplasm] => H+ [cytosol] + Fusidic acid [extracellular space]
   Genes: (SEED_fig_6666666_289150_peg_1012 and SEED_fig_6666666_289150_peg_1200) or (SEED_fig_6666666_289150_peg_1200 and SEED_fig_6666666_289150_peg_584) or (SEED_fig_6666666_289150_peg_1011 and SEED_fig_6666666_289150_peg_1012 and SEED_fig_6666666_289150_peg_1200) or (SEED_fig_6666666_289150_peg_1012 and SEED_fig_6666666_289150_peg_1200 and SEED_fig_6666666_289150_peg_584)

18. Guanine transport via diffusion (extracellular to periplasm)
   Guanine [extracellular space] <=> Guanine [periplasm]
   Genes: SEED_fig_6666666_289150_peg_521 or SEED_fig_6666666_289150_peg_58

19. Hexadecanoate transport via facilitated irreversible diffusion (extracellular to periplasm)
   Hexadecanoate (n-C16:0) [extracellular space] => Hexadecanoate (n-C16:0) [periplasm]
   Genes: SEED_fig_6666666_289150_peg_92

20. Hexadecenoate transport via facilitated irreversible diffusion (extracellular to periplasm)
   Hexadecenoate (n-C16:1) [extracellular space] => Hexadecenoate (n-C16:1) [periplasm]
   Genes: SEED_fig_6666666_289150_peg_92

21. 4-hydroxyphenylacetate transport via diffusion (extracellular to periplasm)
   4-Hydroxyphenylacetate [extracellular space] <=> 4-Hydroxyphenylacetate [periplasm]
   Genes: SEED_fig_6666666_289150_peg_2100

22. Maltohexaose transport via diffusion (extracellular to periplasm) irreversible
   Maltohexaose [extracellular space] => Maltohexaose [periplasm]

23. Minocycline transport via TolC system
   H+ [periplasm] + Minocycline [periplasm] => H+ [cytosol] + Minocycline [extracellular space]
   Genes: (SEED_fig_6666666_289150_peg_1012 and SEED_fig_6666666_289150_peg_1200) or (SEED_fig_6666666_289150_peg_1200 and SEED_fig_6666666_289150_peg_584) or (SEED_fig_6666666_289150_peg_1011 and SEED_fig_6666666_289150_peg_1012 and SEED_fig_6666666_289150_peg_1200) or (SEED_fig_6666666_289150_peg_1012 and SEED_fig_6666666_289150_peg_1200 and SEED_fig_6666666_289150_peg_584)

24. Octadecanoate transport via facilitated irreversible diffusion (extracellular to periplasm)
   Octadecanoate (n-C18:0) [extracellular space] => Octadecanoate (n-C18:0) [periplasm]
   Genes: SEED_fig_6666666_289150_peg_92

25. Octadecenoate (n-C18:1) transport via facilitated irreversible diffusion (extracellular to periplasm)
   Octadecenoate (n-C18:1) [extracellular space] => Octadecenoate (n-C18:1) [periplasm]
   Genes: SEED_fig_6666666_289150_peg_92

26. Protoheme transport irreversible out via diffusion (periplasm to extracellular)
   Protoheme [periplasm] => Protoheme [extracellular space]

27. P Xylt1
   P-methyltoluene [extracellular space] <=> P-methyltoluene [periplasm]

28. Salmochelin S4 Fe III transport via ton system extracellular
   H+ [periplasm] + Salmochelin-S4-Fe-III [extracellular space] => H+ [cytosol] + Salmochelin-S4-Fe-III [periplasm]
   Genes: SEED_fig_6666666_289150_peg_1737 or (SEED_fig_6666666_289150_peg_1721 and SEED_fig_6666666_289150_peg_1737) or (SEED_fig_6666666_289150_peg_1736 and SEED_fig_6666666_289150_peg_1737) or (SEED_fig_6666666_289150_peg_1721 and SEED_fig_6666666_289150_peg_1736 and SEED_fig_6666666_289150_peg_1737) or (SEED_fig_6666666_289150_peg_1736 and SEED_fig_6666666_289150_peg_1737 and SEED_fig_6666666_289150_peg_2086) or (SEED_fig_6666666_289150_peg_1736 and SEED_fig_6666666_289150_peg_1737 and SEED_fig_6666666_289150_peg_2769)

29. Toluene  outer membrane porin transport
   Toluene [extracellular space] <=> Toluene [periplasm]
   Genes: SEED_fig_6666666_289150_peg_521 or SEED_fig_6666666_289150_peg_58

30. Tetradecanoate transport via facilitated irreversible diffusion (extracellular to periplasm)
   Tetradecanoate (n-C14:0) [extracellular space] => Tetradecanoate (n-C14:0) [periplasm]
   Genes: SEED_fig_6666666_289150_peg_92

31. Tetradecenoate transport via facilitated irreversible diffusion (extracellular to periplasm)
   Tetradecenoate (n-C14:1) [extracellular space] => Tetradecenoate (n-C14:1) [periplasm]
   Genes: SEED_fig_6666666_289150_peg_92

32. Tetracycline transport via TolC system
   H+ [periplasm] + Tetracycline [periplasm] => H+ [cytosol] + Tetracycline [extracellular space]
   Genes: (SEED_fig_6666666_289150_peg_1012 and SEED_fig_6666666_289150_peg_1200) or (SEED_fig_6666666_289150_peg_1200 and SEED_fig_6666666_289150_peg_584) or (SEED_fig_6666666_289150_peg_1011 and SEED_fig_6666666_289150_peg_1012 and SEED_fig_6666666_289150_peg_1200) or (SEED_fig_6666666_289150_peg_1012 and SEED_fig_6666666_289150_peg_1200 and SEED_fig_6666666_289150_peg_584)

33. Novobiocin transport via diffusion (extracellular to periplasm)
   Novobiocin [extracellular space] <=> Novobiocin [periplasm]
   Genes: none (spontaneous)

34. Novobiocin transport via TolC system
   H+ [periplasm] + Novobiocin [periplasm] => H+ [cytosol] + Novobiocin [extracellular space]
   Genes: (SEED_fig_6666666_289150_peg_1012 and SEED_fig_6666666_289150_peg_1200) or (SEED_fig_6666666_289150_peg_1200 and SEED_fig_6666666_289150_peg_584) or (SEED_fig_6666666_289150_peg_1011 and SEED_fig_6666666_289150_peg_1012 and SEED_fig_6666666_289150_peg_1200) or (SEED_fig_6666666_289150_peg_1012 and SEED_fig_6666666_289150_peg_1200 and SEED_fig_6666666_289150_peg_584)

35. Rifampin transport via diffusion (extracellular to periplasm)
   Rifampin [extracellular space] <=> Rifampin [periplasm]
   Genes: none (spontaneous)

36. Rifampin transport via TolC system
   H+ [periplasm] + Rifampin [periplasm] => H+ [cytosol] + Rifampin [extracellular space]
   Genes: (SEED_fig_6666666_289150_peg_1012 and SEED_fig_6666666_289150_peg_1200) or (SEED_fig_6666666_289150_peg_1200 and SEED_fig_6666666_289150_peg_584) or (SEED_fig_6666666_289150_peg_1011 and SEED_fig_6666666_289150_peg_1012 and SEED_fig_6666666_289150_peg_1200) or (SEED_fig_6666666_289150_peg_1012 and SEED_fig_6666666_289150_peg_1200 and SEED_fig_6666666_289150_peg_584)

Genes: SEED_fig_6666666_289150_peg_521, SEED_fig_6666666_289150_peg_58, SEED_fig_6666666_289150_peg_2267, SEED_fig_6666666_289150_peg_1012, SEED_fig_6666666_289150_peg_1200, SEED_fig_6666666_289150_peg_584, SEED_fig_6666666_289150_peg_1011, SEED_fig_6666666_289150_peg_1737, SEED_fig_6666666_289150_peg_1767, SEED_fig_6666666_289150_peg_82, SEED_fig_6666666_289150_peg_1736, SEED_fig_6666666_289150_peg_92, SEED_fig_6666666_289150_peg_354, SEED_fig_6666666_289150_peg_2094, SEED_fig_6666666_289150_peg_2097, SEED_fig_6666666_289150_peg_552, SEED_fig_6666666_289150_peg_2100, SEED_fig_6666666_289150_peg_1721, SEED_fig_6666666_289150_peg_2086, SEED_fig_6666666_289150_peg_2769

Subsystem: Transport, Outer Membrane